Cardiolipin Biosynthesis CL(i-12:0/21:0/i-21:0/25:0) (SMP0253050)

Organism: Homo sapiens
Category: Metabolite Pathway / Metabolic

Summary:
Cardiolipin (CL) is an important component of the inner mitochondrial membrane where it constitutes about 20% of the total lipid composition. It is essential for the optimal function of numerous enzymes that are involved in mitochondrial energy metabolism (Wikipedia). Cardiolipin biosynthesis occurs mainly in the mitochondria, but there also exists an alternative synthesis route for CDP-diacylglycerol that takes place in the endoplasmic reticulum. This second route may supplement this pathway. All membrane-localized enzymes are coloured dark green in the image. First, dihydroxyacetone phosphate (or glycerone phosphate) from glycolysis is used by the cytosolic enzyme glycerol-3-phosphate dehydrogenase [NAD(+)] to synthesize sn-glycerol 3-phosphate. Second, the mitochondrial outer membrane enzyme glycerol-3-phosphate acyltransferase esterifies an acyl-group to the sn-1 position of sn-glycerol 3-phosphate to form 1-acyl-sn-glycerol 3-phosphate (lysophosphatidic acid or LPA). Third, the enzyme 1-acyl-sn-glycerol-3-phosphate acyltransferase converts LPA into phosphatidic acid (PA or 1,2-diacyl-sn-glycerol 3-phosphate) by esterifying an acyl-group to the sn-2 position of the glycerol backbone. PA is then transferred to the inner mitochondrial membrane to continue cardiolipin synthesis. Fourth, magnesium-dependent phosphatidate cytidylyltransferase catalyzes the conversion of PA into CDP-diacylglycerol. Fifth, CDP-diacylglycerol--glycerol-3-phosphate 3-phosphatidyltransferase synthesizes phosphatidylglycerophosphate (PGP). Sixth, phosphatidylglycerophosphatase and protein-tyrosine phosphatase dephosphorylates PGP to form phosphatidylglycerol (PG). Last, cardiolipin synthase catalyzes the synthesis of cardiolipin by transferring a phosphatidyl group from a second CDP-diacylglycerol to PG. It requires a divalent metal cation cofactor.

Reactions among these elements:
1. Dihydroxyacetone phosphate + NADH => Glycerol 3-phosphate + NAD; enzyme: Glycerol-3-phosphate dehydrogenase [NAD(+)], cytoplasmic (GPD1)
2. Isododecanoyl-CoA + Glycerol 3-phosphate => Coenzyme A + LysoPA(i-12:0/0:0); enzyme: Glycerol-3-phosphate acyltransferase (GPAM)

Proteins:
Glycerol-3-phosphate dehydrogenase [NAD(+)], cytoplasmic (GPD1, P21695); 1-Acyl-sn-glycerol-3-phosphate acyltransferase epsilon (AGPAT5, Q9NUQ2); Phosphatidate cytidylyltransferase 2 (CDS2, O95674); CDP-diacylglycerol--glycerol-3-phosphate 3-phosphatidyltransferase, mitochondrial (PGS1, Q32NB8); Phosphatidylglycerophosphatase and protein-tyrosine phosphatase 1 (PTPMT1, Q8WUK0); Cardiolipin synthase (CRLS1, Q9UJA2); Glycerol-3-phosphate acyltransferase

Genes in the diagram:
GPAM

Metabolites:
Coenzyme A; Cytidine monophosphate; Cytidine triphosphate; Dihydroxyacetone phosphate; Glycerol 3-phosphate; Heneicosanoyl-CoA; Hydrogen Ion; Isododecanoyl-CoA; LysoPA(i-12:0/0:0); NAD; NADH; PG(16:0/16:0); Phosphate; Pyrophosphate; Water

References:
PMID 16678169, PMID 21173190, PMID 22409430, PMID 16460752, PMID 24549054, PMID 7772607, PMID 14702039, PMID 17974005